One subsystem of SRR9220790.asm1 (Gibbons-Lab/2021_microbiome_course_data), a genome-scale metabolic model of an organism or community that the file does not name: 57 reactions and 23 genes.
The model file names no subsystems; reactions are grouped by the subsystem or pathway that their identifiers have in BiGG, VMH, KEGG or MetaCyc, so a group may be only a fragment of its pathway.

1. Acyl-CoA dehydrogenase (octadecanoyl-CoA)
   FAD + Stearoyl-CoA (n-C18:0CoA) <-> FADH2 + Trans-Octadec-2-enoyl-CoA  (cytosol)
   Genes: k141_218_80 or k141_273_72

2. 3-cis-2-trans-enoyl-CoA isomerase, EC 5.3.3.8
   Octadecenoyl-CoA (n-C18:1CoA) <-> Trans-Octadec-2-enoyl-CoA  (cytosol)
   Genes: k141_115_78 or k141_21_6 or k141_273_75 or k141_79_91

3. 3-hydroxyacyl-CoA dehydratase (3-hydroxyoctadecanoyl-CoA), EC 4.2.1.134, 4.2.1.17
   (S)-3-Hydroxyoctadecanoyl-CoA <-> H2O + Trans-Octadec-2-enoyl-CoA  (cytosol)
   Genes: k141_115_157 or k141_115_78 or k141_21_6 or k141_273_75 or k141_79_91

4. 3-cis-2-trans-enoyl-CoA isomerase, EC 5.3.3.8
   Tetradecenoyl-CoA (n-C14:1CoA) <-> Trans-Tetradec-2-enoyl-CoA  (cytosol)
   Genes: k141_115_78 or k141_21_6 or k141_273_75 or k141_79_91

5. Acyl-CoA dehydrogenase (tetradecanoyl-CoA), EC 1.3.3.6, 1.3.8.7, 1.3.8.8, 1.3.8.9, 1.3.99.-, 1.3.99.3
   FAD + Tetradecanoyl-CoA (n-C14:0CoA) <-> FADH2 + Trans-Tetradec-2-enoyl-CoA  (cytosol)
   Genes: k141_218_80 or k141_273_72

6. 3-hydroxyacyl-CoA dehydratase (3-hydroxytetradecanoyl-CoA), EC 4.2.1.17, 4.2.1.74
   (S)-3-Hydroxytetradecanoyl-CoA <-> H2O + Trans-Tetradec-2-enoyl-CoA  (cytosol)
   Genes: k141_115_157 or k141_115_78 or k141_116_5 or k141_21_6 or k141_273_75 or k141_79_91

7. 3-cis-2-trans-enoyl-CoA isomerase, EC 5.3.3.8
   Hexadecenoyl-CoA (n-C16:1CoA) <-> Trans-Hexadec-2-enoyl-CoA  (cytosol)
   Genes: k141_115_78 or k141_21_6 or k141_273_75 or k141_79_91

8. Acyl-CoA dehydrogenase (hexadecanoyl-CoA), EC 1.3.3.6, 1.3.8.7, 1.3.8.8, 1.3.8.9, 1.3.99.-, 1.3.99.3
   FAD + Palmitoyl-CoA (n-C16:0CoA) <-> FADH2 + Trans-Hexadec-2-enoyl-CoA  (cytosol)
   Genes: k141_218_80 or k141_273_72

9. 3-hydroxyacyl-CoA dehydratase (3-hydroxyhexadecanoyl-CoA), EC 4.2.1.17, 4.2.1.74
   (S)-3-Hydroxyhexadecanoyl-CoA <-> H2O + Trans-Hexadec-2-enoyl-CoA  (cytosol)
   Genes: k141_115_157 or k141_115_78 or k141_116_5 or k141_21_6 or k141_273_75 or k141_79_91

10. 3-ketoacyl-CoA thiolase
   3-Oxododecanoyl-CoA + CoA -> Acetyl-CoA + Decanoyl-CoA (n-C10:0CoA)  (cytosol)
   Genes: k141_115_158 or k141_115_34 or k141_79_90

11. Acetyl-CoA C-acetyltransferase, EC 2.3.1.9
   2 Acetyl-CoA <-> Acetoacetyl-CoA + CoA  (cytosol)
   Genes: k141_115_158 or k141_115_34 or k141_240_29 or k141_79_90

12. 3-hydroxyacyl-CoA dehydrogenase (acetoacetyl-CoA), EC 1.1.1.35
   Acetoacetyl-CoA + H+ + NADH <-> (S)-3-Hydroxybutanoyl-CoA + NAD+  (cytosol)
   Genes: k141_115_157 or k141_45_1 or k141_79_91

13. 3-hydroxyacyl-CoA dehydratase (3-hydroxybutanoyl-CoA), EC 4.2.1.150, 4.2.1.17, 4.2.1.55
   (S)-3-Hydroxybutanoyl-CoA <-> Crotonoyl-CoA + H2O  (cytosol)
   Genes: k141_115_157 or k141_115_78 or k141_21_6 or k141_273_75 or k141_79_91

14. Acyl-CoA dehydrogenase (butanoyl-CoA)
   Crotonoyl-CoA + FADH2 -> Butanoyl-CoA + FAD  (cytosol)
   Genes: k141_104_4 or k141_247_1

15. Acetyl-CoA C-acyltransferase (butanoyl-CoA) (r), EC 2.3.1.16, 2.3.1.9
   Acetyl-CoA + Butanoyl-CoA <-> 3-Oxohexanoyl-CoA + CoA  (cytosol)
   Genes: k141_115_158 or k141_115_34 or k141_240_29 or k141_79_90

16. 3-ketoacyl-CoA thiolase
   3-Oxohexanoyl-CoA + CoA -> Acetyl-CoA + Butanoyl-CoA  (cytosol)
   Genes: k141_115_158 or k141_115_34 or k141_79_90

17. Acetyl-CoA C-acyltransferase (hexanoyl-CoA) (r), EC 2.3.1.9
   Acetyl-CoA + Hexanoyl-CoA (n-C6:0CoA) <-> 3-Oxooctanoyl-CoA + CoA  (cytosol)
   Genes: k141_115_158 or k141_115_34 or k141_240_29 or k141_79_90

18. 3-ketoacyl-CoA thiolase
   3-Oxooctanoyl-CoA + CoA -> Acetyl-CoA + Hexanoyl-CoA (n-C6:0CoA)  (cytosol)
   Genes: k141_115_158 or k141_115_34 or k141_79_90

19. Acetyl-CoA C-acyltransferase (octanoyl-CoA) (r), EC 2.3.1.16, 2.3.1.9
   Acetyl-CoA + Octanoyl-CoA (n-C8:0CoA) <-> 3-Oxodecanoyl-CoA + CoA  (cytosol)
   Genes: k141_115_158 or k141_115_34 or k141_240_29 or k141_79_90

20. 3-ketoacyl-CoA thiolase
   3-Oxodecanoyl-CoA + CoA -> Acetyl-CoA + Octanoyl-CoA (n-C8:0CoA)  (cytosol)
   Genes: k141_115_158 or k141_115_34 or k141_79_90

21. Acetyl-CoA C-acyltransferase (decanoyl-CoA) (r), EC 2.3.1.9
   Acetyl-CoA + Decanoyl-CoA (n-C10:0CoA) <-> 3-Oxododecanoyl-CoA + CoA  (cytosol)
   Genes: k141_115_158 or k141_115_34 or k141_240_29 or k141_79_90

22. 3-hydroxyacyl-CoA dehydrogenase (3-oxododecanoyl-CoA), EC 1.1.1.211, 1.1.1.35
   3-Oxododecanoyl-CoA + H+ + NADH <-> (S)-3-Hydroxydodecanoyl-CoA + NAD+  (cytosol)
   Genes: k141_115_157 or k141_79_91

23. 3-hydroxyacyl-CoA dehydratase (3-hydroxydodecanoyl-CoA), EC 4.2.1.17, 4.2.1.74
   (S)-3-Hydroxydodecanoyl-CoA <-> Trans-Dodec-2-enoyl-CoA + H2O  (cytosol)
   Genes: k141_115_157 or k141_115_78 or k141_21_6 or k141_273_75 or k141_79_91

24. Acyl-CoA dehydrogenase (dodecanoyl-CoA), EC 1.3.3.6, 1.3.8.7, 1.3.8.8, 1.3.99.-, 1.3.99.3
   Dodecanoyl-CoA (n-C12:0CoA) + FAD <-> Trans-Dodec-2-enoyl-CoA + FADH2  (cytosol)
   Genes: k141_218_80 or k141_273_72

25. 3-hydroxyacyl-CoA dehydrogenase (3-oxododecanoyl-CoA), EC 1.1.1.211, 1.1.1.35
   (S)-3-Hydroxydodecanoyl-CoA + NAD+ -> 3-Oxododecanoyl-CoA + H+ + NADH  (cytosol)
   Genes: k141_115_157 or k141_79_91

26. Acetyl-CoA C-acyltransferase (dodecanoyl-CoA) (r), EC 2.3.1.16, 2.3.1.9
   Acetyl-CoA + Dodecanoyl-CoA (n-C12:0CoA) <-> 3-Oxotetradecanoyl-CoA + CoA  (cytosol)
   Genes: k141_115_158 or k141_115_34 or k141_240_29 or k141_79_90

27. 3-ketoacyl-CoA thiolase
   3-Oxotetradecanoyl-CoA + CoA -> Acetyl-CoA + Dodecanoyl-CoA (n-C12:0CoA)  (cytosol)
   Genes: k141_115_158 or k141_115_34 or k141_79_90

28. Acetyl-CoA C-acyltransferase (tetradecanoyl-CoA) (r), EC 2.3.1.155, 2.3.1.16, 2.3.1.9
   Acetyl-CoA + Tetradecanoyl-CoA (n-C14:0CoA) <-> 3-Oxohexadecanoyl-CoA + CoA  (cytosol)
   Genes: k141_115_158 or k141_115_34 or k141_240_29 or k141_79_90

29. 3-ketoacyl-CoA thiolase
   3-Oxohexadecanoyl-CoA + CoA -> Acetyl-CoA + Tetradecanoyl-CoA (n-C14:0CoA)  (cytosol)
   Genes: k141_115_158 or k141_115_34 or k141_79_90

30. Acetyl-CoA acyltransferase (hexadecanoyl-CoA), (r)
   3-Oxooctadecanoyl-CoA + CoA <-> Acetyl-CoA + Palmitoyl-CoA (n-C16:0CoA)  (cytosol)
   Genes: k141_115_158 or k141_115_34 or k141_240_29 or k141_79_90

31. Acetyl-CoA carboxylase, EC 6.4.1.2
   Acetyl-CoA + ATP + Bicarbonate -> ADP + H+ + Malonyl CoA + Phosphate  (cytosol)
   Genes: k141_115_131 or k141_146_19 or k141_146_20 or k141_30_50 or (k141_115_131 and k141_146_19) or (k141_146_19 and k141_146_20) or (k141_146_19 and k141_30_50) or (k141_115_131 and k141_146_19 and k141_146_20 and k141_30_50)

32. Malonyl-CoA-ACP transacylase, EC 2.3.1.-, 2.3.1.0, 2.3.1.39, 2.3.1.85, 2.3.1.86
   Acyl carrier protein + Malonyl CoA <-> CoA + Malonyl-[acyl-carrier protein]  (cytosol)
   Genes: k141_14_22 or k141_238_52 or (k141_238_50 and k141_238_52)

33. Acetyl-CoA:oxalate CoA-transferase
   Acetyl-CoA + Oxalate <-> Acetate + Oxalyl-CoA  (cytosol)
   Genes: k141_153_5

34. Acetyl-CoA C-acyltransferase (3-oxovaleryl-CoA)
   Acetyl-CoA + Propanoyl-CoA <-> 3-Ocopentanoyl-CoA + CoA  (cytosol)
   Genes: k141_115_34 or k141_240_29 or k141_79_90

35. 3-hydroxyacyl-CoA dehydrogenase (3-hydroxyacyl-CoA dehydrogenase (3-oxovaleryl-CoA))
   3-Ocopentanoyl-CoA + H+ + NADH <-> 3-Hydroxypentoyl-CoA + NAD+  (cytosol)
   Genes: k141_79_91

36. 3-hydroxyacyl-CoA dehydratase (3-hydroxypentanoyl-CoA)
   3-Hydroxypentoyl-CoA <-> H2O + Pent-2-enoyl-CoA  (cytosol)
   Genes: k141_115_78 or k141_21_6 or k141_273_75 or k141_79_91

37. 3-hydroxyacyl-CoA dehydrogenase (3-oxohexadecanoyl-CoA), EC 1.1.1.211, 1.1.1.35
   3-Oxohexadecanoyl-CoA + H+ + NADH <-> (S)-3-Hydroxyhexadecanoyl-CoA + NAD+  (cytosol)
   Genes: k141_115_157 or k141_79_91

38. 3-hydroxyacyl-CoA dehydrogenase (3-oxohexadecanoyl-CoA), EC 1.1.1.211, 1.1.1.35
   (S)-3-Hydroxyhexadecanoyl-CoA + NAD+ -> 3-Oxohexadecanoyl-CoA + H+ + NADH  (cytosol)
   Genes: k141_115_157 or k141_79_91

39. 3-hydroxyacyl-CoA dehydrogenase (3-oxotetradecanoyl-CoA), EC 1.1.1.211, 1.1.1.35
   3-Oxotetradecanoyl-CoA + H+ + NADH <-> (S)-3-Hydroxytetradecanoyl-CoA + NAD+  (cytosol)
   Genes: k141_115_157 or k141_79_91

40. 3-hydroxyacyl-CoA dehydrogenase (3-oxotetradecanoyl-CoA), EC 1.1.1.211, 1.1.1.35
   (S)-3-Hydroxytetradecanoyl-CoA + NAD+ -> 3-Oxotetradecanoyl-CoA + H+ + NADH  (cytosol)
   Genes: k141_115_157 or k141_79_91

41. Acyl-CoA dehydrogenase (octanoyl-CoA), EC 1.3.3.6, 1.3.8.7, 1.3.8.8, 1.3.99.-, 1.3.99.3
   FAD + Octanoyl-CoA (n-C8:0CoA) <-> FADH2 + Trans-Oct-2-enoyl-CoA  (cytosol)
   Genes: k141_218_80 or k141_273_72

42. 3-hydroxyacyl-CoA dehydratase (3-hydroxyoctanoyl-CoA), EC 4.2.1.17, 4.2.1.74
   (S)-3-Hydroxyoctanoyl-CoA <-> H2O + Trans-Oct-2-enoyl-CoA  (cytosol)
   Genes: k141_115_157 or k141_115_78 or k141_116_5 or k141_21_6 or k141_273_75 or k141_79_91

43. 3-hydroxyacyl-CoA dehydrogenase (3-oxodecanoyl-CoA), EC 1.1.1.211, 1.1.1.35
   3-Oxodecanoyl-CoA + H+ + NADH <-> (S)-3-Hydroxydecanoyl-CoA + NAD+  (cytosol)
   Genes: k141_115_157 or k141_79_91

44. 3-hydroxyacyl-CoA dehydratase (3-hydroxydecanoyl-CoA), EC 4.2.1.17, 4.2.1.74
   (S)-3-Hydroxydecanoyl-CoA <-> Trans-Dec-2-enoyl-CoA + H2O  (cytosol)
   Genes: k141_115_157 or k141_115_78 or k141_116_5 or k141_21_6 or k141_273_75 or k141_79_91

45. Acyl-CoA dehydrogenase (decanoyl-CoA), EC 1.3.99.3
   Decanoyl-CoA (n-C10:0CoA) + FAD <-> Trans-Dec-2-enoyl-CoA + FADH2  (cytosol)
   Genes: k141_218_80 or k141_273_72

46. 3-hydroxyacyl-CoA dehydrogenase (3-oxodecanoyl-CoA), EC 1.1.1.211, 1.1.1.35
   (S)-3-Hydroxydecanoyl-CoA + NAD+ -> 3-Oxodecanoyl-CoA + H+ + NADH  (cytosol)
   Genes: k141_115_157 or k141_79_91

47. Acyl-CoA dehydrogenase (hexanoyl-CoA), EC 1.3.99.3
   FAD + Hexanoyl-CoA (n-C6:0CoA) <-> FADH2 + Trans-Hex-2-enoyl-CoA  (cytosol)
   Genes: k141_218_80 or k141_273_72

48. 3-hydroxyacyl-CoA dehydratase (3-hydroxyhexanoyl-CoA), EC 4.2.1.17, 4.2.1.74
   (S)-3-Hydroxyhexanoyl-CoA <-> H2O + Trans-Hex-2-enoyl-CoA  (cytosol)
   Genes: k141_115_157 or k141_115_78 or k141_116_5 or k141_21_6 or k141_273_75 or k141_79_91

49. 3-hydroxyacyl-CoA dehydrogenase (3-oxooctanoyl-CoA), EC 1.1.1.211, 1.1.1.35
   3-Oxooctanoyl-CoA + H+ + NADH <-> (S)-3-Hydroxyoctanoyl-CoA + NAD+  (cytosol)
   Genes: k141_115_157 or k141_79_91

50. 3-hydroxyacyl-CoA dehydrogenase (3-oxooctanoyl-CoA), EC 1.1.1.211, 1.1.1.35
   (S)-3-Hydroxyoctanoyl-CoA + NAD+ -> 3-Oxooctanoyl-CoA + H+ + NADH  (cytosol)
   Genes: k141_115_157 or k141_79_91

51. Acyl-CoA dehydrogenase (butanoyl-CoA), EC 1.3.3.6, 1.3.8.1, 1.3.8.7, 1.3.99.-, 1.3.99.3
   Butanoyl-CoA + FAD -> Crotonoyl-CoA + FADH2  (cytosol)
   Genes: k141_218_80 or k141_273_72

52. 3-hydroxyacyl-CoA dehydrogenase (3-oxohexanoyl-CoA), EC 1.1.1.211, 1.1.1.35
   3-Oxohexanoyl-CoA + H+ + NADH <-> (S)-3-Hydroxyhexanoyl-CoA + NAD+  (cytosol)
   Genes: k141_115_157 or k141_79_91

53. 3-hydroxyacyl-CoA dehydrogenase (3-oxohexanoyl-CoA), EC 1.1.1.211, 1.1.1.35
   (S)-3-Hydroxyhexanoyl-CoA + NAD+ -> 3-Oxohexanoyl-CoA + H+ + NADH  (cytosol)
   Genes: k141_115_157 or k141_79_91

54. 3-hydroxyacyl-CoA dehydrogenase (acetoacetyl-CoA), EC 1.1.1.35
   (S)-3-Hydroxybutanoyl-CoA + NAD+ -> Acetoacetyl-CoA + H+ + NADH  (cytosol)
   Genes: k141_115_157 or k141_79_91

55. 3-ketoacyl-CoA thiolase, EC 2.3.1.9
   Acetoacetyl-CoA + CoA -> 2 Acetyl-CoA  (cytosol)
   Genes: k141_115_158 or k141_115_34 or k141_79_90

56. 3-hydroxyacyl-CoA dehydrogenase (3-oxooctadecanoyl-CoA), peroxisomal, EC 1.1.1.35
   3-Oxooctadecanoyl-CoA + H+ + NADH <-> (S)-3-Hydroxyoctadecanoyl-CoA + NAD+  (cytosol)
   Genes: k141_115_157 or k141_79_91

57. 3-hydroxyacyl-CoA dehydrogenase (3-oxooctadecanoyl-CoA), EC 1.1.1.35
   (S)-3-Hydroxyoctadecanoyl-CoA + NAD+ -> 3-Oxooctadecanoyl-CoA + H+ + NADH  (cytosol)
   Genes: k141_115_157 or k141_273_75 or k141_79_91

Subsystem: Membrane Lipid Metabolism